One subsystem of 144 (SBRG/bigg_models), a genome-scale metabolic model of an organism or community that the file does not name: 9 reactions and 10 genes.

reaction | equation | compartment | EC | gene rule | PMID
Glycolaldehyde dehydrogenase | Glycolaldehyde + H2O + NAD+ -> 2 H+ + Glycolate + NADH | cytosol | 1.2.1.21 | ECS88_1511 | -
Aminomethyltransferase | H+ + 5-Formyltetrahydrofolate -> H2O + 5,10-Methenyltetrahydrofolate | cytosol | 2.1.2.10 | ECS88_3191 | -
Methenyltetrahydrofolate cyclohydrolase | 5,10-Methenyltetrahydrofolate + H2O <-> 10-Formyltetrahydrofolate + H+ | cytosol | 1.5.1.15, 3.5.4.9 | ECS88_0529 | -
Formyltetrahydrofolate deformylase | H2O + 10-Formyltetrahydrofolate -> H+ + 5,6,7,8-Tetrahydrofolate + Formate | cytosol | 3.5.1.10 | ECS88_1300 | -
Formate-tetrahydrofolate ligase | 5,6,7,8-Tetrahydrofolate + ATP + Formate -> ADP + 10-Formyltetrahydrofolate + Phosphate | cytosol | 6.3.4.3 | - | -
Glycine Cleavage System | 5,6,7,8-Tetrahydrofolate + Glycine + NAD+ -> NADH + 5,10-Methylenetetrahydrofolate + CO2 + Ammonium | cytosol | 1.4.4.2, 1.8.1.4, 2.1.2.10 | ECS88_3183 and ECS88_3182 and ECS88_3184 and ECS88_0125 | -
Methylenetetrahydrofolate dehydrogenase (NADP) | 5,10-Methylenetetrahydrofolate + NADP+ <-> NADPH + 5,10-Methenyltetrahydrofolate | cytosol | 1.5.1.5 | ECS88_0529 | -
Tetrahydrofolate aminomethyltransferase | H2O + 5,10-Methenyltetrahydrofolate -> H+ + 5-Formyltetrahydrofolate | cytosol | 2.1.2.10 | ECS88_2721 | -
5,10-methylenetetrahydrofolate reductase (NADH) | NADH + 5,10-Methylenetetrahydrofolate + 2 H+ -> 5-Methyltetrahydrofolate + NAD+ | cytosol | 1.5.1.20 | ECS88_4397 | -

Genes: ECS88_3191, ECS88_1300, ECS88_1511, ECS88_3183, ECS88_3182, ECS88_3184, ECS88_0125, ECS88_0529, ECS88_4397, ECS88_2721

Subsystem: Folate Metabolism